A KEGG organism pathway
Organism: Pseudomonas cichorii (Prokaryotes > Bacteria > other Gammaproteobacteria > Pseudomonas)
Derived from the reference map by orthology, which does not show that the pathway is active here.
Only part of this genome's gene assignments is listed here.

## Reaction sequence 1 (genes listed for only part of it)
1. D-Fructose 6-phosphate => D-Glucosamine 6-phosphate. Reaction R00768.
2. D-Glucosamine 6-phosphate => alpha-D-Glucosamine 1-phosphate. Reaction R02060.
3. alpha-D-Glucosamine 1-phosphate => N-Acetyl-alpha-D-glucosamine 1-phosphate. Acetyl-CoA + alpha-D-Glucosamine 1-phosphate <=> CoA + N-Acetyl-alpha-D-glucosamine 1-phosphate (R05332, EC 2.3.1.157). Catalysed by bifunctional UDP-N-acetylglucosamine pyrophosphorylase / glucosamine-1-phosphate N-acetyltransferase: PCH70_51590.
4. N-Acetyl-alpha-D-glucosamine 1-phosphate => UDP-N-acetyl-alpha-D-glucosamine. UTP + N-Acetyl-alpha-D-glucosamine 1-phosphate <=> Diphosphate + UDP-N-acetyl-alpha-D-glucosamine (R00416, EC 2.7.7.23). Catalysed by bifunctional UDP-N-acetylglucosamine pyrophosphorylase / glucosamine-1-phosphate N-acetyltransferase: PCH70_51590.

## Reaction sequence 2 (genes listed for only part of it)
1. GDP-mannose => GDP-4-dehydro-6-deoxy-D-mannose. Reaction R00888.
2. GDP-4-dehydro-6-deoxy-D-mannose => GDP-6-deoxy-D-mannose. GDP-6-deoxy-D-mannose + NAD+ <=> GDP-4-dehydro-6-deoxy-D-mannose + NADH + H+ (R03397, EC 1.1.1.281). Catalysed by GDP-4-dehydro-6-deoxy-D-mannose reductase: PCH70_01440. Alternatively: GDP-6-deoxy-D-mannose + NADP+ <=> GDP-4-dehydro-6-deoxy-D-mannose + NADPH + H+ (R03399, EC 1.1.1.281). Catalysed by GDP-4-dehydro-6-deoxy-D-mannose reductase: PCH70_01440.

## Reaction sequence 3 (genes listed for only part of it)
1. Sedoheptulose 7-phosphate => D-glycero-beta-D-manno-Heptose 7-phosphate. Reaction R05645.
2. D-glycero-beta-D-manno-Heptose 7-phosphate => D-glycero-beta-D-manno-Heptose 1,7-bisphosphate. ATP + D-glycero-beta-D-manno-Heptose 7-phosphate <=> ADP + D-glycero-beta-D-manno-Heptose 1,7-bisphosphate (R05646, EC 2.7.1.167). Catalysed by D-beta-D-heptose 7-phosphate kinase / D-beta-D-heptose 1-phosphate adenosyltransferase: PCH70_05240.
3. D-glycero-beta-D-manno-Heptose 1,7-bisphosphate => D-glycero-beta-D-manno-Heptose 1-phosphate. D-glycero-beta-D-manno-Heptose 1,7-bisphosphate + H2O <=> D-glycero-beta-D-manno-Heptose 1-phosphate + Orthophosphate (R05647, EC 3.1.3.82). Catalysed by D-glycero-D-manno-heptose 1,7-bisphosphate phosphatase: PCH70_00110.
4. D-glycero-beta-D-manno-Heptose 1-phosphate => ADP-D-glycero-beta-D-manno-heptose. ATP + D-glycero-beta-D-manno-Heptose 1-phosphate <=> Diphosphate + ADP-D-glycero-beta-D-manno-heptose (R05644, EC 2.7.7.70). Catalysed by D-beta-D-heptose 7-phosphate kinase / D-beta-D-heptose 1-phosphate adenosyltransferase: PCH70_05240.
5. ADP-D-glycero-beta-D-manno-heptose => ADP-L-glycero-beta-D-manno-heptose. Reaction R05176.

## Further reactions
- CDP-4-dehydro-6-deoxy-D-glucose => CDP-4-dehydro-3,6-dideoxy-D-glucose. CDP-4-dehydro-3,6-dideoxy-D-glucose + NAD+ + H2O <=> CDP-4-dehydro-6-deoxy-D-glucose + NADH + H+ (R03391, EC 1.17.1.1). Catalysed by CDP-4-dehydro-6-deoxyglucose reductase, E3: PCH70_02460.
- CDP-4-dehydro-6-deoxy-D-glucose => CDP-4-dehydro-3,6-dideoxy-D-glucose. CDP-4-dehydro-3,6-dideoxy-D-glucose + NADP+ + H2O <=> CDP-4-dehydro-6-deoxy-D-glucose + NADPH + H+ (R03392, EC 1.17.1.1). Catalysed by CDP-4-dehydro-6-deoxyglucose reductase, E3: PCH70_02460.
- D-Mannose 6-phosphate <=> D-Mannose 1-phosphate (R01818, EC 5.4.2.8). Catalysed by phosphomannomutase / phosphoglucomutase: PCH70_01500.
- dTDP-4-oxo-6-deoxy-D-glucose <=> dTDP-4-dehydro-beta-L-rhamnose (R06514, EC 5.1.3.13). Catalysed by dTDP-4-dehydrorhamnose 3,5-epimerase: PCH70_50350.
- D-glycero-alpha-D-manno-Heptose 1,7-bisphosphate => D-glycero-alpha-D-manno-Heptose 1-phosphate. D-glycero-alpha-D-manno-Heptose 1,7-bisphosphate + H2O <=> D-glycero-alpha-D-manno-Heptose 1-phosphate + Orthophosphate (R09771, EC 3.1.3.83). Catalysed by D-glycero-D-manno-heptose 1,7-bisphosphate phosphatase: PCH70_00110.
- alpha-D-Glucose 6-phosphate => D-Glucose 1-phosphate. D-Glucose 1-phosphate <=> alpha-D-Glucose 6-phosphate (R00959, EC 5.4.2.2). Catalysed by phosphoglucomutase: PCH70_28020; phosphomannomutase / phosphoglucomutase: PCH70_01500.
- UDP-glucose => UDP-glucuronate. UDP-glucose + H2O + 2 NAD+ <=> UDP-glucuronate + 2 NADH + 2 H+ (R00286, EC 1.1.1.22). Catalysed by UDPglucose 6-dehydrogenase: PCH70_22900.
- D-Fructose => D-Fructose 6-phosphate. ATP + D-Fructose <=> ADP + D-Fructose 6-phosphate (R00760, EC 2.7.1.4). Catalysed by fructokinase: PCH70_22140.

Name of this pathway: Biosynthesis of nucleotide sugars - Pseudomonas cichorii
KEGG pathway pci01250
Class: Pathway map

## Modules complete in this genome
- UDP-Glc biosynthesis, Glc => UDP-Glc (M00549)
- dTDP-L-Rha biosynthesis, Glc-1P => dTDP-L-Rha (M00793)
- UDP-GlcNAc biosynthesis, prokaryotes, Fru-6P => UDP-GlcNAc (M00909)
- UDP-MurNAc biosynthesis, Fru-6P => UDP-MurNAc (M00995)
- GDP-Man biosynthesis, Fru-6P => GDP-Man (M01000)
- GDP-D-Rha biosynthesis, GDP-Man => GDP-D-Rha (M01018)
